Gut microbiome atlas model msp_0030: Propanoate metabolism
Organism: Klebsiella pneumoniae (metagenomic species pangenome msp_0030)
9 reactions.
The model file names no subsystems; reactions are grouped by the subsystem or pathway that their identifiers have in BiGG, VMH, KEGG or MetaCyc, so a group may be only a fragment of its pathway.

1. 2-Hydroxybutyrate:NAD+ oxidoreductase (rxn00741), EC 1.1.1.27
   NADH + H+ + 2-Oxobutyrate -> NAD + 2-Hydroxybutyrate  (cytosol)

2. Glycerone-phosphate phospho-lyase (rxn00748), EC 4.2.3.3
   Glycerone-phosphate -> Phosphate + H+ + 2-Oxopropanal  (cytosol)

3. Propane-1,2-diol:NAD+ oxidoreductase (rxn01615), EC 1.1.1.77
   NADH + H+ + L-Lactaldehyde -> NAD + 1,2-Propanediol  (cytosol)

4. Propane-1,3-diol:NAD+ 1-oxidoreductase (rxn01710), EC 1.1.1.202
   NADH + H+ + Propanal -> NAD + Optal  (cytosol)

5. Acetyl-CoA:formate C-acetyltransferase (rxn04794), EC 2.3.1.54
   CoA + 2-Oxobutyrate -> Formate + Propionyl-CoA  (cytosol)

6. acetyl-CoA:phosphate acetyltransferase (rxn00670), EC 2.3.1.8
   Phosphate + H+ + Propionyl-CoA <-> CoA + Propionyl phosphate  (cytosol)

7. ATP:acetate phosphotransferase (rxn00985), EC 2.7.2.1, 2.7.2.15
   ADP + Propionyl phosphate -> ATP + H+ + Propionate  (cytosol)

8. Propanoyl-CoA:(acceptor) 2,3-oxidoreductase (rxn06691), EC 1.3.99.3
   Propionyl-CoA + Electron-transferring flavoprotein <-> Acrylyl-CoA + Reduced electron-transferring flavoprotein  (cytosol)

9. 2-oxobutanoate:ferredoxin 2-oxidoreductase (CoA-propanoylating) (rxn14178), EC 1.2.7.1, 1.2.7.2
   CoA + 2-Oxobutyrate + 2 Oxidizedferredoxin <-> CO2 + 2 H+ + Propionyl-CoA + 2 Reducedferredoxin  (cytosol)